Murein Biosynthesis in an organism or community that the file does not name
Subsystem of SRR9205724.asm1 (Gibbons-Lab/2021_microbiome_course_data), a genome-scale metabolic model of an organism or community that the file does not name. It holds 11 reactions and 8 genes.
The model file names no subsystems; reactions are grouped by the subsystem or pathway that their identifiers have in BiGG, VMH, KEGG or MetaCyc, so a group may be only a fragment of its pathway.

reaction | equation | compartment | EC | gene rule | PMID
MDDCP5pp: Murein D,D-carboxypeptidase (murein5p3p) (periplasm) | H2O + Two linked disacharide pentapeptide and tripeptide murein units (uncrosslinked, middle of chain) -> D-Alanine + Two linked disacharide tetrapeptide and tripeptide murein units (uncrosslinked, middle of chain) | periplasm | 3.4.16.4 | k141_87_73 | -
MPTG: Murein polymerizing transglycosylase | 2 Undecaprenyl-diphospho-N-acetylmuramoyl-(N-acetylglucosamine)-L-ala-D-glu-meso-2,6-diaminopimeloyl-D-ala-D-ala [cytosol] -> 2 H+ [cytosol] + Two linked disacharide pentapeptide murein units (uncrosslinked, middle of chain) [periplasm] + 2 Undecaprenyl diphosphate [cytosol] | several | - | k141_105_65 or k141_122_26 or k141_84_102 or (k141_105_65 and k141_122_26) or (k141_10_78 and k141_122_26) or (k141_122_26 and k141_84_102) | -
MCTP1App: Murein crosslinking transpeptidase 1A:(A2pm->D-ala) (periplasm) | Two linked disacharide pentapeptide murein units (uncrosslinked, middle of chain) -> D-Alanine + Two disacharide linked murein units, pentapeptide crosslinked tetrapeptide (A2pm->D-ala) (middle of chain) | periplasm | - | k141_105_65 or k141_122_21 or k141_83_9 or (k141_105_65 and k141_83_9) | -
MDDCP1pp: Murein D,D-carboxypeptidase (murein5px4p) (periplasm) | H2O + Two disacharide linked murein units, pentapeptide crosslinked tetrapeptide (A2pm->D-ala) (middle of chain) -> D-Alanine + Two disacharide linked murein units, tetrapeptide corsslinked tetrapeptide (A2pm->D-ala) (middle of chain) | periplasm | 3.4.16.4 | k141_87_73 | -
MCTP1Bpp: Murein crosslinking transpeptidase 1B:(A2pm->A2pm) (periplasm) | Two linked disacharide pentapeptide murein units (uncrosslinked, middle of chain) -> D-Alanyl-D-alanine + Two disacharide linked murein units, pentapeptide corsslinked tripeptide (A2pm->A2pm) (middle of chain) | periplasm | - | k141_105_65 or k141_83_9 | -
MLDCP3App: Murein L,D-carboxypeptidase (murein5px3p) (periplasm) | H2O + Two disacharide linked murein units, pentapeptide corsslinked tripeptide (A2pm->A2pm) (middle of chain) -> D-Alanyl-D-alanine + Two disacharide linked murein units, tripeptide crosslinked tripeptide (A2pm->A2pm) (middle of chain) | periplasm | 3.4.17.13 | - | -
MDDCP3pp: Murein D,D-carboxypeptidase (murein5p5p) (periplasm) | H2O + Two linked disacharide pentapeptide murein units (uncrosslinked, middle of chain) -> D-Alanine + Two linked disacharide pentapeptide and tetrapeptide murein units (uncrosslinked, middle of chain) | periplasm | 3.4.16.4 | k141_87_73 | -
MDDCP4pp: Murein D,D-carboxypeptidase (murein5p4p) (periplasm) | H2O + Two linked disacharide pentapeptide and tetrapeptide murein units (uncrosslinked, middle of chain) -> D-Alanine + Two linked disacharide tetrapeptide murein units (uncrosslinked, middle of chain) | periplasm | 3.4.16.4 | k141_87_73 | -
MPTG2: Murein polymerizing transglycosylase 2 (three linked units) | Two linked disacharide pentapeptide murein units (uncrosslinked, middle of chain) [periplasm] + Undecaprenyl-diphospho-N-acetylmuramoyl-(N-acetylglucosamine)-L-ala-D-glu-meso-2,6-diaminopimeloyl-D-ala-D-ala [cytosol] -> H+ [cytosol] + Three linked disacharide pentapeptide murein units (uncrosslinked, middle of chain) [periplasm] + Undecaprenyl diphosphate [cytosol] | several | - | k141_104_49 or k141_105_65 or k141_122_26 or k141_84_102 or (k141_105_65 and k141_122_26) or (k141_10_78 and k141_122_26) or (k141_122_26 and k141_84_102) | -
MCTP2App: Murein crosslinking transpeptidase 1A:(A2pm->D-ala) (periplasm) | Three linked disacharide pentapeptide murein units (uncrosslinked, middle of chain) -> 2 D-Alanine + Three disacharide linked murein units (pentapeptide crosslinked tetrapeptide (A2pm->D-ala) tetrapeptide corsslinked tetrapeptide (A2pm->D-ala)) (middle of chain) | periplasm | - | k141_105_65 or k141_122_21 or k141_83_9 or (k141_105_65 and k141_83_9) | -
MDDCP2pp: Murein D,D-carboxypeptidase (murein5px4px4p) (periplasm) | H2O + Three disacharide linked murein units (pentapeptide crosslinked tetrapeptide (A2pm->D-ala) tetrapeptide corsslinked tetrapeptide (A2pm->D-ala)) (middle of chain) -> D-Alanine + Three disacharide linked murein units (tetrapeptide crosslinked tetrapeptide (A2pm->D-ala) & tetrapeptide corsslinked tetrapeptide (A2pm->D-ala)) (middle of chain) | periplasm | 3.4.16.4 | k141_87_73 | -

Genes: k141_105_65, k141_122_21, k141_83_9, k141_87_73, k141_122_26, k141_84_102, k141_10_78, k141_104_49